# RNA polymerase - Yersinia pseudotuberculosis EP2/+
KEGG pathway ypr03020
Organism: Yersinia pseudotuberculosis EP2/+ (Prokaryotes > Bacteria > Enterobacteria > Yersinia)
Projected from a reference pathway through KEGG orthologs, so not all of it need apply to this organism.
Class: Genetic Information Processing > Transcription

Genes:
* rpoB (BZ20_1831): DNA-directed RNA polymerase, beta subunit [K03043; EC 2.7.7.6]
* rpoC (BZ20_1830): DNA-directed RNA polymerase, beta' subunit [K03046; EC 2.7.7.6]
* rpoA (BZ20_2422): DNA-directed RNA polymerase, alpha subunit [K03040; EC 2.7.7.6]
* rpoZ (BZ20_2085): DNA-directed RNA polymerase, omega subunit [K03060; EC 2.7.7.6]
